Glutathione metabolism in Streptococcus pneumoniae R6M2 PG
Subsystem of AGORA2 Streptococcus pneumoniae R6M2 PG, a genome-scale metabolic model of Streptococcus pneumoniae R6M2 PG, version 2.01. It holds 5 reactions and 3 genes.

1. Alanyl Aminopeptidase (Cys-Gly) (AMPTASECG), EC 3.4.11.1, 3.4.11.2, 3.4.11.23, 3.4.13.-, 3.4.13.18
   L-cysteinylglycine + H2O => L-cysteine + Glycine  (cytosol)
   Genes: KQY_RS0101345 or KQY_RS0103850
   Rhea 28786; KEGG R00899; MetaNetX MNXR95828

2. Gamma-Glutamylcysteine Synthetase (GLUCYS), EC 6.3.2.2
   ATP + L-cysteine + L-glutamate => ADP + gamma-L-Glutamyl-L-cysteine + H+ + phosphate  (cytosol)
   Rhea 13288; KEGG R00894; MetaNetX MNXR100074

3. Glutathione Synthetase (GTHS), EC 6.3.2.3
   ATP + gamma-L-Glutamyl-L-cysteine + Glycine => ADP + Reduced glutathione + H+ + phosphate  (cytosol)
   Rhea 13560; KEGG R00497; MetaNetX MNXR100450

4. glutathione disulfide reductase (GTHRD), EC 1.8.1.7
   2 Reduced glutathione + NADP+ <=> Oxidized glutathione + H+ + NADPH  (cytosol)
   Genes: KQY_RS0105605
   MetaNetX MNXR2826

5. Gamma-glutamyltransferase (GGTA), EC 2.3.2.2
   L-cysteinylglycine + L-glutamate => Reduced glutathione + H2O  (cytosol)
   MetaNetX MNXR31648